De Novo Triacylglycerol Biosynthesis TG(a-25:0/16:0/19:0) (PW164752)

Organism: Bos taurus
Category: Metabolic
Propagated by homology from PW039792

Description:
A triglyceride (TG, triacylglycerol, TAG, or triacylglyceride) is an ester derived from glycerol and three fatty acids. Triglycerides are the main constituents of body fat in humans and other animals, as well as vegetable fat. They are also present in the blood to enable the bidirectional transference of adipose fat and blood glucose from the liver, and are a major component of human skin oils. (Wikipedia) De novo biosynthesis of triglycerides is also known as the phosphatidic acid pathway, and it is mainly associated with the liver and adipose tissue. All membrane-localized enzymes are coloured dark green in the image. First, dihydroxyacetone phosphate (or glycerone phosphate) from glycolysis is used by the cytosolic enzyme glycerol-3-phosphate dehydrogenase [NAD(+)] to synthesize sn-glycerol 3-phosphate. Second, the mitochondrial outer membrane enzyme glycerol-3-phosphate acyltransferase esterifies an acyl-group to the sn-1 position of sn-glycerol 3-phosphate to form 1-acyl-sn-glycerol 3-phosphate (lysophosphatidic acid or LPA). The next three steps are localized to the endoplasmic reticulum membrane. The enzyme 1-acyl-sn-glycerol-3-phosphate acyltransferase converts LPA into phosphatidic acid (1,2-diacyl-sn-glycerol 3-phosphate) by esterifying an acyl-group to the sn-2 position of the glycerol backbone. Next, magnesium-dependent phosphatidate phosphatase catalyzes the conversion of phosphatidic acid into diacylglycerol. Last, the enzyme diacylglycerol O-acyltransferase synthesizes triacylglycerol from diacylglycerol and a fatty acyl-CoA.

Proteins:
Glycerol-3-phosphate dehydrogenase [NAD(+)], cytoplasmic (GPD1, Q5EA88)

Metabolites:
Anteisopentacosanoyl-CoA; Coenzyme A; DG(a-25:0/16:0/0:0); Dihydroxyacetone phosphate; Glycerol 3-phosphate; Hydrogen Ion; LysoPA(a-25:0/0:0); NAD; NADH; Nonadecanoyl-CoA; PA(a-25:0/16:0); Phosphate; TG(a-25:0/16:0/19:0); Water

Reactions among these elements:
1. PA(a-25:0/16:0) + Water => DG(a-25:0/16:0/0:0) + Phosphate; enzyme: Phosphatidate phosphatase
2. DG(a-25:0/16:0/0:0) + Nonadecanoyl-CoA => TG(a-25:0/16:0/19:0) + Coenzyme A; enzyme: Diacylglycerol O-acyltransferase
3. Dihydroxyacetone phosphate + NADH => Glycerol 3-phosphate + NAD; enzyme: Glycerol-3-phosphate dehydrogenase [NAD(+)], cytoplasmic (GPD1)
4. Anteisopentacosanoyl-CoA + Glycerol 3-phosphate => Coenzyme A + LysoPA(a-25:0/0:0); enzyme: Glycerol-3-phosphate acyltransferase (GNPAT)